One subsystem of AGORA2 Escherichia coli DEC6A, a genome-scale metabolic model of Escherichia coli DEC6A, version 2.01: 10 reactions and 18 genes.

1. 3, 4-Dihydroxyphenylethyleneglycol:NAD+ Oxidoreductase, EC 1.1.1.1
   3,4-Dihydroxymandelaldehyde + H+ + NADH <=> 3,4-Dihydroxyphenylethyleneglycol + NAD+  (cytosol)
   Genes: ECDEC6A_RS16870 or WP_001058802.1 or ECDEC6A_RS17830 or ECDEC6A_RS02235 or ECDEC6A_RS22280 or WP_000741518.1 or ECDEC6A_RS05565

2. Arogenate dehydrogenase (NAD+), EC 1.3.1.43
   L-Arogenate + NAD+ <=> CO2 + NADH + L-tyrosine  (cytosol)
   Genes: 868160.3.3133_10_23.peg

3. 2-iminoacetate synthase
   S-Adenosyl-L-methionine + NADPH + L-tyrosine <=> 5-Deoxyadenosine + H+ + Iminoglycine + L-methionine + NADP+ + p-Cresol  (cytosol)
   Genes: 868160.3.4652.peg

4. Tyrosine Transaminase, EC 2.6.1.1, 2.6.1.5, 2.6.1.57, 2.6.1.9
   2-Oxoglutarate + L-tyrosine <=> 3-(4-hydroxyphenyl)pyruvate + L-glutamate  (cytosol)
   Genes: 868160.3.1059_21.peg or 868160.3.2535_20.peg or 868160.3.4723_16.peg

5. 4-Hydroxyphenylpyruvate:Oxygen Oxidoreductase, EC 1.13.11.27
   3-(4-hydroxyphenyl)pyruvate + O2 => CO2 + homogentisate  (cytosol)
   Genes: ECDEC6A_RS02505 or ECDEC6A_RS02505

6. 3-Maleylpyruvate cis-trans-isomerase
   Maleylpyruvate <=> 3-Fumarylpyruvate  (cytosol)
   Genes: WP_000861334.1 or WP_000969367.1

7. prephenate dehydrogenase, EC 1.3.1.12
   NAD+ + Prephenate => 3-(4-hydroxyphenyl)pyruvate + CO2 + NADH  (cytosol)
   Genes: 868160.3.3133_10_23.peg

8. PrephenateNADP+ oxidoreductase(decarboxylating), EC 1.3.1.13
   NADP+ + Prephenate => 3-(4-hydroxyphenyl)pyruvate + CO2 + NADPH  (cytosol)
   Genes: ECDEC6A_RS10630

9. ATP:[protein]-L-tyrosine O-phosphotransferase (receptor-type)
   ATP + H+ + Protein tyrosine <=> Protein Tyrosine Phosphate + ADP  (cytosol)
   Genes: WP_001222740.1

10. Tyramine:Oxygen Oxidoreductase (Deaminating) (Flavin-Containing) (Cytosol), EC 1.4.3.21, 1.4.3.4, 1.4.9.2, 1.4.99.4
   H2O + O2 + Tyramine => (4-hydroxyphenyl)acetaldehyde + Hydrogen peroxide + Ammonium  (cytosol)
   Genes: ECDEC6A_RS17230

Genes: 868160.3.4652.peg, ECDEC6A_RS16870, WP_001058802.1, ECDEC6A_RS17830, ECDEC6A_RS02235, ECDEC6A_RS22280, WP_000741518.1, ECDEC6A_RS05565, ECDEC6A_RS02505, 868160.3.3133_10_23.peg, WP_000861334.1, WP_000969367.1, ECDEC6A_RS10630, WP_001222740.1, ECDEC6A_RS17230, 868160.3.1059_21.peg, 868160.3.2535_20.peg, 868160.3.4723_16.peg

Subsystem: Tyrosine metabolism